AGORA 1.03 Neisseria cinerea ATCC 14685: Purine catabolism
Organism: Neisseria cinerea ATCC 14685
3 reactions and 5 genes.

1. 5aizc decarboxylase
   5-amino-1-(5-phospho-D-ribosyl)imidazole-4-carboxylate + H+ => 5-amino-1-(5-phospho-D-ribosyl)imidazole + CO2  (cytosol)
   Genes: (g.2181.peg.1531 and g.2181.peg.1116) or g.2181.peg.1531 or g.2181.peg.1116

2. 5-Nucleotidase (IMP), EC 3.1.3.5, 3.1.3.99
   H2O + IMP => Inosine + phosphate  (cytosol)
   Genes: g.2181.peg.866

3. xanthine phosphoribosyltransferase, EC 2.4.2.22, 2.4.2.8
   5-Phospho-alpha-D-ribose 1-diphosphate + Xanthine => Diphosphate + Xanthosine 5-phosphate  (cytosol)
   Genes: g.2181.peg.589 or g.2181.peg.1111

Genes: g.2181.peg.1531, g.2181.peg.1116, g.2181.peg.866, g.2181.peg.589, g.2181.peg.1111